Pathway: Phosphotransferase system (PTS) - Zymomonas mobilis subsp. mobilis NRRL B-12526
KEGG pathway zmr02060
Organism: Zymomonas mobilis subsp. mobilis NRRL B-12526 (Prokaryotes > Bacteria > Alphaproteobacteria > Zymomonas)
Projected from a reference pathway through KEGG orthologs, so not all of it need apply to this organism.
Class: Environmental Information Processing > Membrane transport

Interactions and regulation (reference wiring, genes placed by orthology)
  Key: -> activation, -| inhibition, => induced expression, =| repressed expression, --- binding, -+- dissociation, ..> indirect effect, -/- lost interaction, ... state change.
  crh -> manX (phosphorylation)
  manX is linked to D-Mannose 6-phosphate (relation type not given)
  D-Mannose is linked to manX (relation type not given)
  Nitrogen is linked to ptsN (relation type not given)

Genes
  crh (A254_00024): Catabolite repression HPr [K02784]
  manX (A254_00025): EIIAB-Man [K02793; EC 2.7.1.191]
  ptsI (A254_01508): Phosphoenolpyruvate-protein phosphotransferase [K08484; EC 2.7.3.9]
  ptsN (A254_01173): Nitrogen regulatory protein [K02806; EC 2.7.1.-]
